Vitamins and Cofactor Biosynthesis in an organism or community that the file does not name
Subsystem of Methylacidiphylum fumariolicum Pic - GEMv1.0.2 (cristalzucsd/Methylacidiphilum_fumariolicum), a genome-scale metabolic model of an organism or community that the file does not name. It holds 3 reactions and 1 gene.
The model file names no subsystems; reactions are grouped by the subsystem or pathway that their identifiers have in BiGG, VMH, KEGG or MetaCyc, so a group may be only a fragment of its pathway.

- futalosine + H2O <-> dehypoxanthine futalosine + hypoxanthine in the cytosol. Futalosine hydrolase (EC 3.2.2.26), no gene assigned.
- dehypoxanthine futalosine + S-adenosyl-L-methionine <-> 5'-deoxyadenosine + cyclic dehypoxanthine futalosine + L-methionine + H+ in the cytosol. Dehypoxanthinylfutalosine cyclase (EC 1.21.98.1), encoded by mqnC.
- 3 menaquinone-9 [periplasm] + Protoporphyrinogen IX [cytosol] -> 3 menaquinol-8 [periplasm] + Protoporphyrin [cytosol]. Protoporphyrinogen oxidase (anaerobic, menaquinone) (EC 1.3.5.3), no gene assigned.